One subsystem of Path2Models BMID000000141159, a genome-scale metabolic model of Bacteroides fragilis (strain YCH46): 24 reactions and 12 genes.
The model assigns no subsystems; reactions are grouped by the KEGG pathway of their KEGG reaction, so a group may be only a fragment of its pathway. Arrows are two-way because the pipeline did not curate directions.

1. dihydrofolate:NAD+ oxidoreductase, EC 1.5.1.3
   H(+) + NADH(2-) + folate ⇌ dihydrofolate(2-) + NAD(+)  (intracellular)
   Genes: BF3735

2. 5,6,7,8-tetrahydrofolate:NAD+ oxidoreductase, EC 1.5.1.3
   H(+) + NADH(2-) + dihydrofolate(2-) ⇌ (6S)-5,6,7,8-tetrahydrofolate + NAD(+)  (intracellular)
   Genes: BF3735

3. 5,6,7,8-tetrahydrofolate:NAD+ oxidoreductase, EC 1.5.1.3
   2 H(+) + 2 NADH(2-) + folate ⇌ (6S)-5,6,7,8-tetrahydrofolate + 2 NAD(+)  (intracellular)
   Genes: BF3735

4. 5,6,7,8-tetrahydrofolate:NADP+ oxidoreductase, EC 1.5.1.3
   H(+) + dihydrofolate(2-) + NADPH ⇌ NADP(+) + (6S)-5,6,7,8-tetrahydrofolate  (intracellular)
   Genes: BF3735

5. dihydrofolate:NADP+ oxidoreductase, EC 1.5.1.3
   H(+) + NADPH + folate ⇌ dihydrofolate(2-) + NADP(+)  (intracellular)
   Genes: BF3735

6. 7,8-dihydropteroate:L-glutamate ligase (ADP-forming), EC 6.3.2.12, 6.3.2.17
   H(+) + dihydrofolate(2-) + ADP + phosphate ⇌ ATP + L-glutamate + 7,8-dihydropteroate  (intracellular)
   Genes: BF2974

7. 2-amino-4-hydroxy-6-hydroxymethyl-7,8-dihydropteridine-diphosphate:4-aminobenzoate 2-amino-4-hydroxydihydropteridine-6-methenyltransferase, EC 2.5.1.15
   2-Amino-4-hydroxy-6-hydroxymethyl-7,8-dihydropteridine diphosphate + 4-aminobenzoate ⇌ diphosphate(3-) + 7,8-dihydropteroate  (intracellular)
   Genes: BF0457

8. 2-amino-4-hydroxy-6-hydroxymethyl-7,8-dihydropteridine:4-aminobenzoate 2-amino-4-hydroxydihydropteridine-6-methenyltransferase, EC 2.5.1.15
   H2O + 7,8-dihydropteroate ⇌ 4-aminobenzoate + 2-amino-6-(hydroxymethyl)-7,8-dihydropteridin-4-ol  (intracellular)
   Genes: BF0457

9. ATP:2-amino-4-hydroxy-6-hydroxymethyl-7,8-dihydropteridine 6'-pyrophosphotransferase, EC 2.7.6.3
   H(+) + 2-Amino-4-hydroxy-6-hydroxymethyl-7,8-dihydropteridine diphosphate + AMP ⇌ ATP + 2-amino-6-(hydroxymethyl)-7,8-dihydropteridin-4-ol  (intracellular)
   Genes: BF0059

10. 2-amino-4-hydroxy-6-(D-erythro-1,2,3-trihydroxypropyl)-7,8-dihydropteridine glycolaldehyde-lyase, EC 4.1.2.25
   7,8-dihydroneopterin ⇌ glycolaldehyde + 2-amino-6-(hydroxymethyl)-7,8-dihydropteridin-4-ol  (intracellular)
   Genes: BF3830

11. 4-amino-4-deoxychorismate pyruvate-lyase, EC 4.1.3.38
   H(+) + pyruvate + 4-aminobenzoate ⇌ 4-amino-4-deoxychorismate(1-)  (intracellular)
   Genes: BF2240

12. chorismate:L-glutamine aminotransferase, EC 2.6.1.85
   chorismate(2-) + L-glutamine zwitterion ⇌ 4-amino-4-deoxychorismate(1-) + L-glutamate  (intracellular)
   Genes: BF2239

13. Tetrahydrofolyl-[Glu](n):L-glutamate gamma-ligase (ADP-forming), EC 6.3.2.17
   Tetrahydrofolyl-[Glu](n) + ATP + L-glutamate ⇌ Tetrahydrofolyl-[Glu](n) + ADP + phosphate  (intracellular)
   Genes: BF2974

14. Tetrahydrofolate:L-glutamate gamma-ligase (ADP-forming), EC 6.3.2.17
   ATP + (6S)-5,6,7,8-tetrahydrofolate + L-glutamate ⇌ a tetrahydrofolate-glutamate + ADP + phosphate  (intracellular)
   Genes: BF2974

15. 5,6,7,8-tetrahydrofolate:NADP+ oxidoreductase, EC 1.5.1.3
   2 H(+) + 2 NADPH + folate ⇌ 2 NADP(+) + (6S)-5,6,7,8-tetrahydrofolate  (intracellular)
   Genes: BF3735

16. 7-aminomethyl-7-carbaguanine:NADP+ oxidoreductase, EC 1.7.1.13
   3 H(+) + 7-cyano-7-deazaguanine + 2 NADPH ⇌ 7-ammoniomethyl-7-deazaguanine + 2 NADP(+)  (intracellular)
   Genes: BF1466

17. GTP 8,9-hydrolase, EC 3.5.4.16
   H(+) + H2O + GTP ⇌ Formamidopyrimidine nucleoside triphosphate  (intracellular)
   Genes: BF3954

18. formamidopyrimidine nucleoside triphosphate amidohydrolase, EC 3.5.4.16
   H2O + Formamidopyrimidine nucleoside triphosphate ⇌ 2 H(+) + formate + triaminopyrimidine triphosphate  (intracellular)
   Genes: BF3954

19. 2,5-Diaminopyrimidine nucleoside triphosphate mutase, EC 3.5.4.16
   H(+) + triaminopyrimidine triphosphate ⇌ 2,5-Diamino-6-(5'-triphosphoryl-3',4'-trihydroxy-2'-oxopentyl)- amino-4-oxopyrimidine  (intracellular)
   Genes: BF3954

20. 2-Amino-4-hydroxy-6-(erythro-1,2,3-trihydroxypropyl) dihydropteridine triphosphate hydrolase, EC 3.5.4.16
   H(+) + H2O + 7,8-dihydroneopterin 3'-triphosphate(4-) ⇌ 2,5-Diamino-6-(5'-triphosphoryl-3',4'-trihydroxy-2'-oxopentyl)- amino-4-oxopyrimidine  (intracellular)
   Genes: BF3954

21. 7-carboxy-7-carbaguanine:ammonia ligase (ADP-forming), EC 6.3.4.20
   H(+) + H2O + 7-cyano-7-deazaguanine + ADP + phosphate ⇌ NH4(+) + ATP + 7-carboxy-7-deazaguanine  (intracellular)
   Genes: BF1465

22. 2-Amino-4-hydroxy-6-(erythro-1,2,3-trihydroxypropyl) dihydropteridine triphosphate phosphohydrolase (alkaline optimum), EC 3.1.3.1
   3 H2O + 7,8-dihydroneopterin 3'-triphosphate(4-) ⇌ 2 H(+) + 3 phosphate + 7,8-dihydroneopterin  (intracellular)
   Genes: BF0480

23. 2-amino-4-hydroxy-6-(erythro-1,2,3-trihydroxypropyl) dihydropteridine triphosphate lyase, EC 4.2.3.12
   H(+) + triphosphate(4-) + 6-pyruvoyl-5,6,7,8-tetrahydropterin ⇌ H(+) + 7,8-dihydroneopterin 3'-triphosphate(4-)  (intracellular)
   Genes: BF3596

24. 7,8-dihydroneopterin 3'-triphosphate acetaldehyde-lyase (6-carboxy-5,6,7,8-tetrahydropterin and triphosphate-forming), EC 4.1.2.50
   H(+) + H2O + 7,8-dihydroneopterin 3'-triphosphate(4-) ⇌ 2 H(+) + 6-carboxy-5,6,7,8-tetrahydropterin + triphosphate(4-) + acetaldehyde  (intracellular)
   Genes: BF3596

Genes: BF3735, BF2239, BF2240, BF2974, BF0457, BF0059, BF3830, BF3954, BF0480, BF3596, BF1465, BF1466

Subsystem: Folate biosynthesis